Metabolic pathways - Cronobacter turicensis (part 7 of 10)
KEGG pathway ctu01100
Organism: Cronobacter turicensis (Prokaryotes > Bacteria > Enterobacteria > Cronobacter)
Genes are placed on KEGG's reference pathway by orthology. The organism may not use every step.

Further reactions:
- 4-Hydroxybutanoic acid <=> Succinate semialdehyde. 4-Hydroxybutanoic acid + NAD+ <=> Succinate semialdehyde + NADH + H+ (R01644, EC 1.1.1.61). Catalysed by 4-hydroxybutyrate dehydrogenase / sulfolactaldehyde 3-reductase: yihU.
- 2-Methylprop-2-enoyl-CoA <=> (S)-3-Hydroxyisobutyryl-CoA. 2-Methylprop-2-enoyl-CoA + H2O <=> (S)-3-Hydroxyisobutyryl-CoA (R04224, EC 4.2.1.17). Catalysed by 3-hydroxyacyl-CoA dehydrogenase / enoyl-CoA hydratase / 3-hydroxybutyryl-CoA epimerase: fadJ; 3-hydroxyacyl-CoA dehydrogenase / enoyl-CoA hydratase / 3-hydroxybutyryl-CoA epimerase / enoyl-CoA isomerase: fadB.
- (S)-Methylmalonate semialdehyde <=> Propanoyl-CoA. (S)-Methylmalonate semialdehyde + CoA + NAD+ <=> Propanoyl-CoA + CO2 + NADH + H+ (R00935, EC 1.2.1.27). Catalysed by malonate-semialdehyde dehydrogenase (acetylating) / methylmalonate-semialdehyde dehydrogenase: iolA.
- (S)-Methylmalonate semialdehyde <=> L-3-Aminoisobutanoate. L-3-Aminoisobutanoate + 2-Oxoglutarate <=> (S)-Methylmalonate semialdehyde + L-Glutamate (R04188, EC 2.6.1.22). Catalysed by 4-aminobutyrate aminotransferase / (S)-3-amino-2-methylpropionate transaminase / 5-aminovalerate transaminase: gabT.
- (9Z,12Z,15Z)-Octadecatrienoic acid <=> Phosphatidylcholine. Phosphatidylcholine + H2O <=> 1-Acyl-sn-glycero-3-phosphocholine + (9Z,12Z,15Z)-Octadecatrienoic acid (R07859, EC 3.1.1.4). Catalysed by phospholipase A1/A2: pldA (CTU_02520).
- Phosphatidylcholine <=> Phosphatidate. Phosphatidylcholine + H2O <=> Phosphatidate + Choline (R01310, EC 3.1.4.4). Catalysed by phospholipase D1/2: CTU_19640.
- (9Z,12Z,15Z)-Octadecatrienoic acid <=> Phosphatidylcholine. Phosphatidylcholine + H2O <=> 2-Acyl-sn-glycero-3-phosphocholine + (9Z,12Z,15Z)-Octadecatrienoic acid (R07860, EC 3.1.1.32). Catalysed by phospholipase A1/A2: pldA.
- D-Phenylalanine <=> Phenylpyruvate. D-Phenylalanine + H2O + Quinone <=> Phenylpyruvate + Ammonia + Hydroquinone (R01374, EC 1.4.5.1). Catalysed by D-amino-acid dehydrogenase: dadA (CTU_24610).
- L-Phenylalanine <=> N-Acetyl-L-phenylalanine. Acetyl-CoA + L-Phenylalanine <=> CoA + N-Acetyl-L-phenylalanine (R00693, EC 2.3.1.53). Catalysed by L-phenylalanine/L-methionine N-acetyltransferase: yhhY (CTU_39510).
- L-Phenylalanine <=> 2-Phenylacetamide. L-Phenylalanine + Oxygen <=> 2-Phenylacetamide + CO2 (R00698, EC 1.11.1.21). Catalysed by catalase-peroxidase: katG (CTU_34980).
- Mandelonitrile <=> Prunasin. Prunasin + H2O <=> Mandelonitrile + D-Glucose (R02558, EC 3.2.1.21). Catalysed by beta-glucosidase: bglX (CTU_28010).
- Prunasin <=> Amygdalin. Prunasin + D-Glucose <=> Amygdalin + H2O (R02985, EC 3.2.1.21). Catalysed by beta-glucosidase: bglX.
- Quercetin <=> Isoquercitrin. Isoquercitrin + H2O <=> Quercetin + beta-D-Glucose (R13065, EC 3.2.1.21). Catalysed by beta-glucosidase: bglX.
- 4-Coumaryl alcohol <=> p-Hydroxyphenyl lignin (R04007, EC 1.11.1.21). Catalysed by catalase-peroxidase: katG.
- Coniferyl alcohol <=> Guaiacyl lignin (R02596, EC 1.11.1.21). Catalysed by catalase-peroxidase: katG.
- Sinapyl alcohol <=> Syringyl lignin (R03919, EC 1.11.1.21). Catalysed by catalase-peroxidase: katG.
- Itaconate <=> Itaconyl-CoA. ATP + Itaconate + CoA <=> ADP + Orthophosphate + Itaconyl-CoA (R02404, EC 6.2.1.5). Catalysed by succinyl-CoA synthetase alpha subunit: sucD; succinyl-CoA synthetase beta subunit: sucC.
- Glycerone phosphate <=> Methylglyoxal. Glycerone phosphate <=> Methylglyoxal + Orthophosphate (R01016, EC 4.2.3.3). Catalysed by methylglyoxal synthase: mgsA (CTU_15720).
- 2-Deoxy-5-keto-D-gluconic acid 6-phosphate <=> 2-Deoxy-5-keto-D-gluconic acid. 2-Deoxy-5-keto-D-gluconic acid + ATP <=> 2-Deoxy-5-keto-D-gluconic acid 6-phosphate + ADP (R05661, EC 2.7.1.92). Catalysed by 5-dehydro-2-deoxygluconokinase: CTU_08950.
- D-Ribulose 5-phosphate <=> D-Ribulose. ATP + D-Ribulose <=> ADP + D-Ribulose 5-phosphate (R01526, EC 2.7.1.16). Catalysed by L-ribulokinase: araB (CTU_06950).
- GTP <=> GMP. GTP + H2O <=> GMP + Diphosphate (R00426, EC 3.6.1.9). Catalysed by nucleoside triphosphate diphosphatase: mazG.
- GTP <=> Guanosine 3'-diphosphate 5'-triphosphate. ATP + GTP <=> AMP + Guanosine 3'-diphosphate 5'-triphosphate (R00429, EC 2.7.6.5). Catalysed by GTP pyrophosphokinase: relA (CTU_33430); GTP diphosphokinase / guanosine-3',5'-bis(diphosphate) 3'-diphosphatase: spoT (CTU_41550).
- Guanosine 3'-diphosphate 5'-triphosphate <=> Guanosine 3',5'-bis(diphosphate). Guanosine 3'-diphosphate 5'-triphosphate + H2O <=> Guanosine 3',5'-bis(diphosphate) + Orthophosphate (R03409, EC 3.6.1.11, 3.6.1.40). Catalysed by exopolyphosphatase / guanosine-5'-triphosphate,3'-diphosphate pyrophosphatase: gppA (CTU_02160), ppx (CTU_30850).
- Guanosine 3',5'-bis(diphosphate) <=> GDP. Guanosine 3',5'-bis(diphosphate) + H2O <=> GDP + Diphosphate (R00336, EC 3.1.7.2). Catalysed by GTP diphosphokinase / guanosine-3',5'-bis(diphosphate) 3'-diphosphatase: spoT.
- GDP <=> GTP. GTP + Pyruvate <=> GDP + Phosphoenolpyruvate (R00430, EC 2.7.1.40). Catalysed by pyruvate kinase: pykF, pykA.
- GTP <=> 3',5'-Cyclic GMP. GTP <=> 3',5'-Cyclic GMP + Diphosphate (R00434, EC 4.6.1.1). Catalysed by adenylate cyclase, class 1: cyaA (CTU_02380).
- GMP <=> Guanosine. ATP + Guanosine <=> ADP + GMP (R01228, EC 2.7.1.73). Catalysed by inosine kinase: gsk (CTU_10860).
- Guanine <=> GMP. GMP + Diphosphate <=> Guanine + 5-Phospho-alpha-D-ribose 1-diphosphate (R01229, EC 2.4.2.22, 2.4.2.8). Catalysed by hypoxanthine phosphoribosyltransferase: hpt (CTU_07640); xanthine phosphoribosyltransferase: gpt (CTU_08500).
- Xanthine <=> Xanthosine 5'-phosphate. Xanthosine 5'-phosphate + Diphosphate <=> Xanthine + 5-Phospho-alpha-D-ribose 1-diphosphate (R02142, EC 2.4.2.22, 2.4.2.8). Catalysed by hypoxanthine phosphoribosyltransferase: hpt; xanthine phosphoribosyltransferase: gpt.
- Xanthosine 5'-phosphate <=> Xanthosine. Xanthosine 5'-phosphate + H2O <=> Xanthosine + Orthophosphate (R02719, EC 3.1.3.5). Catalysed by 5'-nucleotidase: nagD; 5'/3'-nucleotidase: surE; 5'-nucleotidase / UDP-sugar diphosphatase: ushA.
- Xanthosine <=> Xanthine. Xanthosine + Orthophosphate <=> Xanthine + alpha-D-Ribose 1-phosphate (R02297, EC 2.4.2.1). Catalysed by purine-nucleoside phosphorylase: xapA; purine-nucleoside phosphorylase: deoD; purine/pyrimidine-nucleoside phosphorylase: CTU_09690.
- dGTP <=> dGMP. dGTP + H2O <=> dGMP + Diphosphate (R01855, EC 3.6.1.-). Catalysed by XTP/dITP diphosphohydrolase: rdgB (CTU_34910).
- dGTP <=> Deoxyguanosine. dGTP + H2O <=> Deoxyguanosine + Triphosphate (R01856, EC 3.1.5.1). Catalysed by dGTPase: dgt (CTU_07910).
- Deoxyguanosine <=> dGMP. dGMP + H2O <=> Deoxyguanosine + Orthophosphate (R01968, EC 3.1.3.5, 3.1.3.89). Catalysed by 5'-nucleotidase: nagD; 5'/3'-nucleotidase: surE; 5'-deoxynucleotidase: CTU_29170; 5'-nucleotidase / UDP-sugar diphosphatase: ushA.
- Deoxyguanosine <=> Guanine. Deoxyguanosine + Orthophosphate <=> Guanine + 2-Deoxy-D-ribose 1-phosphate (R01969, EC 2.4.2.1). Catalysed by purine-nucleoside phosphorylase: xapA; purine-nucleoside phosphorylase: deoD.
- GTP <=> dGTP. GTP + Formate <=> dGTP + CO2 + H2O (R11633, EC 1.1.98.6). Catalysed by ribonucleoside-triphosphate reductase (formate): nrdD (CTU_36130).
- Dihydrofolate <=> Folate. Dihydrofolate + NAD+ <=> Folate + NADH + H+ (R02235, EC 1.5.1.3). Catalysed by dihydrofolate reductase: folA.
- Folate <=> Tetrahydrofolate. Tetrahydrofolate + 2 NAD+ <=> Folate + 2 NADH + 2 H+ (R00937, EC 1.5.1.3). Catalysed by dihydrofolate reductase: folA.
- Tetrahydrofolate <=> 10-Formyltetrahydrofolate. 10-Formyltetrahydrofolate + H2O <=> Formate + Tetrahydrofolate (R00944, EC 3.5.1.10). Catalysed by formyltetrahydrofolate deformylase: purU (CTU_23920).
- Folinic acid <=> 5,10-Methenyltetrahydrofolate. ATP + Folinic acid + H+ <=> ADP + Orthophosphate + 5,10-Methenyltetrahydrofolate (R02301, EC 6.3.3.2). Catalysed by 5-formyltetrahydrofolate cyclo-ligase: ygfA (CTU_34610).
- Tetrahydrofolate <=> 10-Formyltetrahydrofolate. L-Methionyl-tRNA + 10-Formyltetrahydrofolate <=> Tetrahydrofolate + N-Formylmethionyl-tRNA (R03940, EC 2.1.2.9). Catalysed by methionyl-tRNA formyltransferase: fmt (CTU_38150).
- Tetrahydrofolate <=> 5,10-Methenyltetrahydrofolate. 5'-Phosphoribosylglycinamide + 5,10-Methenyltetrahydrofolate + H2O <=> 5'-Phosphoribosyl-N-formylglycinamide + Tetrahydrofolate (R04326, EC 2.1.2.2). Catalysed by phosphoribosylglycinamide formyltransferase 1: purN.
- Folate <=> Tetrahydrofolate. Tetrahydrofolate + 2 NADP+ <=> Folate + 2 NADPH + 2 H+ (R00940, EC 1.5.1.3). Catalysed by dihydrofolate reductase: folA.
- Dihydrofolate <=> Folate. Dihydrofolate + NADP+ <=> Folate + NADPH + H+ (R02236, EC 1.5.1.3). Catalysed by dihydrofolate reductase: folA.
- Thiosulfate <=> Sulfite. Thiosulfate + Cyanide ion <=> Sulfite + Thiocyanate (R01931, EC 2.8.1.1). Catalysed by thiosulfate/3-mercaptopyruvate sulfurtransferase: sseA; thiosulfate sulfurtransferase: glpE (CTU_39330).
- P1,P4-Bis(5'-adenosyl)tetraphosphate <=> ADP. P1,P4-Bis(5'-adenosyl)tetraphosphate + H2O <=> 2 ADP (R00125, EC 3.6.1.41). Catalysed by bis(5'-nucleosyl)-tetraphosphatase (symmetrical): apaH (CTU_06810).
- AMP <=> Adenine. AMP + H2O <=> Adenine + D-Ribose 5-phosphate (R00182, EC 3.2.2.4). Catalysed by AMP nucleosidase: amn (CTU_26940); pyrimidine/purine-5'-nucleotide nucleosidase: ygdH (CTU_33520).
- Adenosine <=> Adenine. Adenosine + Orthophosphate <=> Adenine + alpha-D-Ribose 1-phosphate (R01561, EC 2.4.2.1). Catalysed by purine-nucleoside phosphorylase: xapA; purine-nucleoside phosphorylase: deoD; purine-nucleoside/S-methyl-5'-thioadenosine phosphorylase / adenosine deaminase: yfiH; purine/pyrimidine-nucleoside phosphorylase: CTU_09690.
- AMP <=> Adenine. AMP + Diphosphate <=> Adenine + 5-Phospho-alpha-D-ribose 1-diphosphate (R00190, EC 2.4.2.7). Catalysed by adenine phosphoribosyltransferase: apt (CTU_10760).
- ATP <=> AMP. ATP + H2O <=> AMP + Diphosphate (R00087, EC 3.6.1.9). Catalysed by nucleoside triphosphate diphosphatase: mazG.
- ATP <=> 3',5'-Cyclic AMP. ATP <=> 3',5'-Cyclic AMP + Diphosphate (R00089, EC 4.6.1.1). Catalysed by adenylate cyclase, class 1: cyaA.
- 3',5'-Cyclic AMP <=> AMP. 3',5'-Cyclic AMP + H2O <=> AMP (R00191, EC 3.1.4.53). Catalysed by 3',5'-cyclic-AMP phosphodiesterase: icc (CTU_35100).
- dATP <=> dADP. dATP + Pyruvate <=> dADP + Phosphoenolpyruvate (R01138, EC 2.7.1.40). Catalysed by pyruvate kinase: pykF, pykA.
- dADP <=> dAMP. ATP + dAMP <=> ADP + dADP (R01547, EC 2.7.4.3). Catalysed by adenylate kinase: adk.
- dAMP <=> Deoxyadenosine. dAMP + H2O <=> Deoxyadenosine + Orthophosphate (R02088, EC 3.1.3.5, 3.1.3.89). Catalysed by 5'-nucleotidase: nagD; 5'/3'-nucleotidase: surE; 5'-deoxynucleotidase: CTU_29170; 5'-nucleotidase / UDP-sugar diphosphatase: ushA.
- Deoxyadenosine <=> Deoxyinosine. Deoxyadenosine + H2O <=> Deoxyinosine + Ammonia (R02556, EC 3.5.4.4). Catalysed by adenosine deaminase: add.
- Deoxyadenosine <=> Adenine. Deoxyadenosine + Orthophosphate <=> Adenine + 2-Deoxy-D-ribose 1-phosphate (R02557, EC 2.4.2.1). Catalysed by purine-nucleoside phosphorylase: xapA; purine-nucleoside phosphorylase: deoD.
- ATP <=> dATP. ATP + Formate <=> dATP + CO2 + H2O (R11634, EC 1.1.98.6). Catalysed by ribonucleoside-triphosphate reductase (formate): nrdD.
- Methanesulfonic acid <=> Sulfite. Methanesulfonic acid + Reduced FMN + Oxygen <=> FMN + Sulfite + H2O + Formaldehyde (R10206, EC 1.14.14.34, 1.14.14.5). Catalysed by FMN reductase: ssuE (CTU_15500); alkanesulfonate monooxygenase: ssuD (CTU_15480).
- Dimethyl sulfide <=> Dimethyl sulfoxide. Dimethyl sulfide + Menaquinone + H2O <=> Dimethyl sulfoxide + Menaquinol (R09501, EC 1.8.5.3). Catalysed by anaerobic dimethyl sulfoxide reductase subunit A: dmsA (CTU_22100); anaerobic dimethyl sulfoxide reductase subunit B: dmsB (CTU_22110).
- L-Methionine <=> L-Methionine S-oxide. L-Methionine + Thioredoxin disulfide + H2O <=> L-Methionine S-oxide + Thioredoxin (R02025, EC 1.8.4.14). Catalysed by L-methionine (R)-S-oxide reductase: yebR (CTU_25150).
- Cob(I)yrinate a,c diamide <=> Adenosyl cobyrinate a,c diamide. Cob(I)yrinate a,c diamide + ATP <=> Adenosyl cobyrinate a,c diamide + Triphosphate (R05220, EC 2.5.1.17). Catalysed by cob(I)alamin adenosyltransferase: btuR.
- 1-(5'-Phosphoribosyl)-5-amino-4-imidazolecarboxamide <=> 5-Amino-4-imidazolecarboxyamide. 1-(5'-Phosphoribosyl)-5-amino-4-imidazolecarboxamide + Diphosphate <=> 5-Amino-4-imidazolecarboxyamide + 5-Phospho-alpha-D-ribose 1-diphosphate (R04378, EC 2.4.2.7). Catalysed by adenine phosphoribosyltransferase: apt.
- IMP <=> Inosine. ATP + Inosine <=> ADP + IMP (R01131, EC 2.7.1.73). Catalysed by inosine kinase: gsk.
- Hypoxanthine <=> Deoxyinosine. Deoxyinosine + Orthophosphate <=> Hypoxanthine + 2-Deoxy-D-ribose 1-phosphate (R02748, EC 2.4.2.1). Catalysed by purine-nucleoside phosphorylase: xapA; purine-nucleoside phosphorylase: deoD.
- IMP <=> Hypoxanthine. IMP + Diphosphate <=> Hypoxanthine + 5-Phospho-alpha-D-ribose 1-diphosphate (R01132, EC 2.4.2.8). Catalysed by hypoxanthine phosphoribosyltransferase: hpt.
- IMP <=> GMP. IMP + Ammonia + NADP+ <=> GMP + NADPH + H+ (R01134, EC 1.7.1.7). Catalysed by GMP reductase: guaC (CTU_07370).
- Dimethylallyl diphosphate <=> tRNA containing 6-isopentenyladenosine. Dimethylallyl diphosphate + tRNA adenine <=> Diphosphate + tRNA containing 6-isopentenyladenosine (R01122, EC 2.5.1.75). Catalysed by tRNA dimethylallyltransferase: miaA (CTU_36890).
- 3-Methyl-2-oxobutanoic acid <=> L-Valine. L-Valine + Pyruvate <=> 3-Methyl-2-oxobutanoic acid + L-Alanine (R01215, EC 2.6.1.66). Catalysed by valine--pyruvate aminotransferase: avtA (CTU_40810); alanine-synthesizing transaminase: yfbQ.
- 2-Oxobutanoate <=> Propanoyl-CoA. 2-Oxobutanoate + CoA <=> Propanoyl-CoA + Formate (R06987, EC 2.3.1.54). Catalysed by formate C-acetyltransferase: pflB.
- alpha-D-Glucose <=> D-Fructose (R00878, EC 5.3.1.5). Catalysed by xylose isomerase: xylA (CTU_40730).
- D-Fructose <=> D-Fructose 6-phosphate. ATP + D-Fructose <=> ADP + D-Fructose 6-phosphate (R00760, EC 2.7.1.4). Catalysed by fructokinase: scrK (CTU_04490), mak (CTU_09710).
- D-Fructose 1-phosphate <=> Glycerone phosphate. D-Fructose 1-phosphate <=> Glycerone phosphate + D-Glyceraldehyde (R02568, EC 4.1.2.13). Catalysed by fructose-bisphosphate aldolase, class II: fbaA; fructose-bisphosphate aldolase, class I: fbaB.
- D-Fructose 1-phosphate <=> D-Fructose 1,6-bisphosphate. ATP + D-Fructose 1-phosphate <=> ADP + D-Fructose 1,6-bisphosphate (R13203, EC 2.7.1.56). Catalysed by 1-phosphofructokinase: fruK (CTU_28320).
- D-Mannose <=> D-Mannose 6-phosphate. Protein N(pi)-phospho-L-histidine + D-Mannose <=> Protein histidine + D-Mannose 6-phosphate (R02630, EC 2.7.1.191). Catalysed by mannose PTS system EIIAB component: manX (CTU_25000); mannose PTS system EIIC component: manY (CTU_25010); mannose PTS system EIID component: manZ (CTU_25020).
- D-Fructose <=> D-Fructose 1-phosphate. Protein N(pi)-phospho-L-histidine + D-Fructose <=> Protein histidine + D-Fructose 1-phosphate (R03232, EC 2.7.1.202). Catalysed by fructose PTS system EIIBC or EIIC component: fruA (CTU_28310).
- alpha-D-Glucose <=> beta-D-Glucose (R01602, EC 5.1.3.3). Catalysed by aldose 1-epimerase: galM.
- beta-D-Glucose <=> beta-D-Glucose 6-phosphate. ATP + beta-D-Glucose <=> ADP + beta-D-Glucose 6-phosphate (R01600, EC 2.7.1.2). Catalysed by glucokinase: glk.
- alpha-D-Glucose 6-phosphate <=> alpha-D-Glucose. Protein N(pi)-phospho-L-histidine + D-Glucose <=> Protein histidine + alpha-D-Glucose 6-phosphate (R02738, EC 2.7.1.199). Catalysed by sugar PTS system EIIA component: crr (CTU_30150); glucose PTS system EIICB or EIICBA component: ptsG (CTU_16800); maltose/glucose PTS system EIICB component: malX (CTU_20150), CTU_31160, ptsG (CTU_33350); glucose PTS system EIICBA or EIICB component: ptsG (CTU_11130).
- CTP <=> CMP. CTP + H2O <=> CMP + Diphosphate (R00515, EC 3.6.1.65, 3.6.1.9, 3.6.1.-). Catalysed by nucleoside triphosphate diphosphatase: mazG; nucleoside triphosphate pyrophosphatase: yceF2 (CTU_03430); (d)CTP diphosphatase: nudG (CTU_18130).
- CMP <=> Cytosine. CMP + H2O <=> Cytosine + D-Ribose 5-phosphate (R00510, EC 3.2.2.10). Catalysed by pyrimidine/purine-5'-nucleotide nucleosidase: ygdH.
- CMP <=> Cytidine. CMP + H2O <=> Cytidine + Orthophosphate (R00511, EC 3.1.3.5, 3.1.3.-). Catalysed by 5'-nucleotidase: nagD; 5'/3'-nucleotidase: surE; pyrimidine 5'-nucleotidase: yjjG (CTU_05880); 5'-nucleotidase / UDP-sugar diphosphatase: ushA.
- Cytidine <=> Uridine. Cytidine + H2O <=> Uridine + Ammonia (R01878, EC 3.5.4.5). Catalysed by cytidine deaminase: cdd (CTU_28160).
- Uridine <=> Uracil. Uridine + H2O <=> Uracil + D-Ribose (R01080, EC 3.2.2.3, 3.2.2.8). Catalysed by non-specific riboncleoside hydrolase: rihC (CTU_06650).
- Uracil <=> Cytosine. Cytosine + H2O <=> Uracil + Ammonia (R00974, EC 3.5.4.1). Catalysed by cytosine/creatinine deaminase: codA (CTU_05620).
- Cytidine <=> Cytosine. Cytidine + H2O <=> Cytosine + D-Ribose (R02137, EC 3.2.2.8). Catalysed by non-specific riboncleoside hydrolase: rihC.
- Cytidine <=> Cytosine. Cytidine + Orthophosphate <=> Cytosine + alpha-D-Ribose 1-phosphate (R02296, EC 2.4.2.2). Catalysed by purine/pyrimidine-nucleoside phosphorylase: CTU_09690.
- CMP <=> Cytidine. ATP + Cytidine <=> ADP + CMP (R00513, EC 2.7.1.48). Catalysed by uridine kinase: udk (CTU_27630).
- CMP <=> Cytidine. UTP + Cytidine <=> UDP + CMP (R00516). Catalysed by uridine kinase: udk.
- CMP <=> Cytidine. GTP + Cytidine <=> GDP + CMP (R00517, EC 2.7.1.48). Catalysed by uridine kinase: udk.
- CMP <=> Cytidine. dATP + Cytidine <=> dADP + CMP (R01548). Catalysed by uridine kinase: udk.
- CMP <=> Cytidine. dGTP + Cytidine <=> dGDP + CMP (R02091). Catalysed by uridine kinase: udk.
- CMP <=> Cytidine. dCTP + Cytidine <=> dCDP + CMP (R02371). Catalysed by uridine kinase: udk.
- CMP <=> Cytidine. dUTP + Cytidine <=> dUDP + CMP (R02372). Catalysed by uridine kinase: udk.
- CDP <=> CMP. ATP + CMP <=> ADP + CDP (R00512, EC 2.7.4.25). Catalysed by CMP/dCMP kinase: cmk (CTU_15160).
- dCTP <=> dCMP. dCTP + H2O <=> dCMP + Diphosphate (R01668, EC 3.6.1.65). Catalysed by (d)CTP diphosphatase: nudG.
- dCTP <=> dUTP. dCTP + H2O <=> dUTP + Ammonia (R02325, EC 3.5.4.13). Catalysed by dCTP deaminase: dcd (CTU_27620).
- dUDP <=> dUMP. ATP + dUMP <=> ADP + dUDP (R02098, EC 2.7.4.9). Catalysed by dTMP kinase: tmk.
- dUTP <=> UTP. UTP + Formate <=> dUTP + CO2 + H2O (R11635, EC 1.1.98.6). Catalysed by ribonucleoside-triphosphate reductase (formate): nrdD.
- CTP <=> dCTP. CTP + Formate <=> dCTP + CO2 + H2O (R11636, EC 1.1.98.6). Catalysed by ribonucleoside-triphosphate reductase (formate): nrdD.
- L-Serine <=> D-Serine (R00589, EC 5.1.1.10). Catalysed by amino-acid racemase: ygeA.
- L-Serine <=> Dehydroalanine. L-Serine <=> Dehydroalanine + H2O (R00590, EC 4.3.1.17). Catalysed by L-serine dehydratase: sdaA, sdaB.
- L-Serine <=> L-Cysteine. L-Serine + Hydrogen sulfide <=> L-Cysteine + H2O (R00891, EC 4.2.1.22). Catalysed by cystathionine beta-synthase: CTU_11050.
- L-Serine <=> 5,10-Methylenetetrahydromethanopterin. L-Serine + 5,6,7,8-Tetrahydromethanopterin <=> 5,10-Methylenetetrahydromethanopterin + Glycine + H2O (R09099, EC 2.1.2.1). Catalysed by glycine hydroxymethyltransferase: glyA.
- Chitobiose <=> N-Acetyl-D-glucosamine. Chitobiose + H2O <=> 2 N-Acetyl-D-glucosamine (R00022, EC 3.2.1.52). Catalysed by beta-N-acetylhexosaminidase: nagZ (CTU_16860); hexosaminidase: chb.
- Uroporphyrinogen I <=> Coproporphyrinogen I. Uroporphyrinogen I <=> Coproporphyrinogen I + 4 CO2 (R04972, EC 4.1.1.37). Catalysed by uroporphyrinogen decarboxylase: hemE.
- Heme <=> Heme O. Heme + H2O + trans,trans-Farnesyl diphosphate <=> Heme O + Diphosphate (R07411, EC 2.5.1.141). Catalysed by heme o synthase: cyoE (CTU_10040).
- Hydroxyproline <=> L-1-Pyrroline-3-hydroxy-5-carboxylate. Hydroxyproline + NAD+ <=> L-1-Pyrroline-3-hydroxy-5-carboxylate + NADH + H+ (R03291, EC 1.5.1.2). Catalysed by pyrroline-5-carboxylate reductase: proC.
- Hydroxyproline <=> L-1-Pyrroline-3-hydroxy-5-carboxylate. Hydroxyproline + NADP+ <=> L-1-Pyrroline-3-hydroxy-5-carboxylate + NADPH + H+ (R03293, EC 1.5.1.2). Catalysed by pyrroline-5-carboxylate reductase: proC.
- alpha-D-Ribose 1-phosphate <=> D-Ribose 5-phosphate (R01057, EC 5.4.2.2, 5.4.2.7). Catalysed by phosphoglucomutase: pgm; phosphopentomutase: deoB (CTU_05980).
- UMP <=> UTP. UTP + H2O <=> UMP + Diphosphate (R00662, EC 3.6.1.9, 3.6.1.-). Catalysed by nucleoside triphosphate diphosphatase: mazG; nucleoside triphosphate pyrophosphatase: yceF2; UTP pyrophosphatase: ygjP (CTU_04710).
- UMP <=> Uridine. UMP + H2O <=> Uridine + Orthophosphate (R00963, EC 3.1.3.5, 3.1.3.-). Catalysed by 5'-nucleotidase: nagD; 5'/3'-nucleotidase: surE; pyrimidine 5'-nucleotidase: yjjG; 5'-nucleotidase / UDP-sugar diphosphatase: ushA.
- UMP <=> Uracil. UMP + Diphosphate <=> Uracil + 5-Phospho-alpha-D-ribose 1-diphosphate (R00966, EC 2.4.2.9). Catalysed by uracil phosphoribosyltransferase: upp (CTU_30810).
- UMP <=> Uridine. UTP + Uridine <=> UDP + UMP (R00967). Catalysed by uridine kinase: udk.
- UMP <=> Uridine. GTP + Uridine <=> GDP + UMP (R00968, EC 2.7.1.48). Catalysed by uridine kinase: udk.
- UMP <=> Uridine. ITP + Uridine <=> IDP + UMP (R00970). Catalysed by uridine kinase: udk.
- UMP <=> Uridine. dGTP + Uridine <=> dGDP + UMP (R01880). Catalysed by uridine kinase: udk.
- UMP <=> Uridine. dTTP + Uridine <=> dTDP + UMP (R02097). Catalysed by uridine kinase: udk.
- UMP <=> Uridine. dCTP + Uridine <=> dCDP + UMP (R02327). Catalysed by uridine kinase: udk.
- UMP <=> Uridine. dUTP + Uridine <=> dUDP + UMP (R02332). Catalysed by uridine kinase: udk.
- UMP <=> Uracil. UMP + H2O <=> Uracil + D-Ribose 5-phosphate (R12955, EC 3.2.2.10). Catalysed by pyrimidine/purine-5'-nucleotide nucleosidase: ygdH.
- Riboflavin <=> FMN. FMN + H2O <=> Riboflavin + Orthophosphate (R00548, EC 3.1.3.102, 3.1.3.2). Catalysed by 4-phytase / acid phosphatase: appA (CTU_18700); FMN hydrolase / 5-amino-6-(5-phospho-D-ribitylamino)uracil phosphatase: ybjI; FMN hydrolase / 5-amino-6-(5-phospho-D-ribitylamino)uracil phosphatase: yigB.
- Thiamin diphosphate <=> Thiamin monophosphate. Thiamin diphosphate + H2O <=> Thiamin monophosphate + Orthophosphate (R00615, EC 3.6.1.-). Catalysed by ribosome biogenesis GTPase / thiamine phosphate phosphatase: rsgA.
- Thiamin diphosphate <=> Thiamin triphosphate. Thiamin diphosphate + ADP <=> Thiamin triphosphate + AMP (R11319, EC 2.7.4.3). Catalysed by adenylate kinase: adk.
- Inositol 1-phosphate <=> myo-Inositol. Inositol 1-phosphate + H2O <=> myo-Inositol + Orthophosphate (R01185, EC 3.1.3.25). Catalysed by myo-inositol-1(or 4)-monophosphatase: suhB.
- myo-Inositol <=> 2,4,6/3,5-Pentahydroxycyclohexanone. myo-Inositol + NAD+ <=> 2,4,6/3,5-Pentahydroxycyclohexanone + NADH + H+ (R01183, EC 1.1.1.18). Catalysed by myo-inositol 2-dehydrogenase / D-chiro-inositol 1-dehydrogenase: iolG (CTU_08980).
- 2,4,6/3,5-Pentahydroxycyclohexanone <=> 3D-3,5/4-Trihydroxycyclohexane-1,2-dione. 2,4,6/3,5-Pentahydroxycyclohexanone <=> 3D-3,5/4-Trihydroxycyclohexane-1,2-dione + H2O (R02782, EC 4.2.1.44). Catalysed by inosose dehydratase: iolE (CTU_09000).
- 3D-3,5/4-Trihydroxycyclohexane-1,2-dione <=> 5-Deoxy-D-glucuronate. 3D-3,5/4-Trihydroxycyclohexane-1,2-dione + H2O <=> 5-Deoxy-D-glucuronate (R08603, EC 3.7.1.22). Catalysed by 3D-(3,5/4)-trihydroxycyclohexane-1,2-dione acylhydrolase (decyclizing): iolD (CTU_08970).
- 5-Deoxy-D-glucuronate <=> 2-Deoxy-5-keto-D-gluconic acid (R08503, EC 5.3.1.30). Catalysed by 5-deoxy-glucuronate isomerase: iolB (CTU_08930).
- Menaquinone <=> Menaquinol. Menaquinone + H+ + NADH <=> Menaquinol + NAD+ (R02964, EC 1.6.5.2). Catalysed by NAD(P)H dehydrogenase (quinone): CTU_24360; NAD(P)H dehydrogenase (quinone): wrbA (CTU_15840); NAD(P)H dehydrogenase (quinone): ytfG (CTU_36560).
- 2-Polyprenyl-6-methoxyphenol <=> 2-Polyprenyl-6-methoxy-1,4-benzoquinone. 2-Polyprenyl-6-methoxyphenol + Oxygen <=> 2-Polyprenyl-6-methoxy-1,4-benzoquinone + H2O (R08773, EC 1.14.13.-). Catalysed by 2-octaprenyl-6-methoxyphenol hydroxylase: ubiH.
- 2-Polyprenyl-6-methoxy-1,4-benzoquinone <=> 2-Polyprenyl-3-methyl-6-methoxy-1,4-benzoquinone. 2-Polyprenyl-6-methoxy-1,4-benzoquinone + S-Adenosyl-L-methionine <=> 2-Polyprenyl-3-methyl-6-methoxy-1,4-benzoquinone + S-Adenosyl-L-homocysteine (R08774). Catalysed by demethylmenaquinone methyltransferase / 2-methoxy-6-polyprenyl-1,4-benzoquinol methylase: ubiE.
- 2-Polyprenyl-3-methyl-6-methoxy-1,4-benzoquinone <=> 2-Polyprenyl-3-methyl-5-hydroxy-6-methoxy-1,4-benzoquinone. 2-Polyprenyl-3-methyl-6-methoxy-1,4-benzoquinone + Reduced acceptor + Oxygen <=> 2-Polyprenyl-3-methyl-5-hydroxy-6-methoxy-1,4-benzoquinone + Acceptor + H2O (R08775, EC 1.14.13.-). Catalysed by 3-demethoxyubiquinol 3-hydroxylase: ubiF.
- Links Ubiquinol and Ubiquinone. 2 Ubiquinol + Oxygen + 4 H+ <=> 2 Ubiquinone + 2 H2O + 4 H+ (R11325, EC 7.1.1.7). Catalysed by cytochrome bd ubiquinol oxidase subunit I: CTU_09320, cydA (CTU_13390), CTU_20520; cytochrome bd ubiquinol oxidase subunit II: CTU_09310, cydB (CTU_13400), CTU_20510.
- Links Ubiquinol and Ubiquinone. 2 Ubiquinol + Oxygen + 8 H+ <=> 2 Ubiquinone + 2 H2O + 8 H+ (R11335, EC 7.1.1.3). Catalysed by cytochrome o ubiquinol oxidase subunit II: cyoA (CTU_10080); cytochrome o ubiquinol oxidase subunit I: cyoB (CTU_10070).
- L-Homocysteine <=> L-Methionine. S-Methyl-L-methionine + L-Homocysteine <=> 2 L-Methionine (R11063, EC 2.1.1.10). Catalysed by homocysteine S-methyltransferase: mmuM (CTU_09370).
- meso-2,6-Diaminoheptanedioate <=> UDP-N-acetylmuramoyl-L-alanyl-gamma-D-glutamyl-meso-2,6-diaminopimelate. ATP + UDP-N-acetylmuramoyl-L-alanyl-D-glutamate + meso-2,6-Diaminoheptanedioate <=> ADP + Orthophosphate + UDP-N-acetylmuramoyl-L-alanyl-gamma-D-glutamyl-meso-2,6-diaminopimelate (R02788, EC 6.3.2.13). Catalysed by UDP-N-acetylmuramoyl-L-alanyl-D-glutamate--2,6-diaminopimelate ligase: murE (CTU_07180).
- UDP-N-acetylmuramoyl-L-alanyl-gamma-D-glutamyl-meso-2,6-diaminopimelate <=> UDP-N-acetylmuramoyl-L-alanyl-D-glutamyl-6-carboxy-L-lysyl-D-alanyl-D-alanine. ATP + UDP-N-acetylmuramoyl-L-alanyl-gamma-D-glutamyl-meso-2,6-diaminopimelate + D-Alanyl-D-alanine <=> ADP + Orthophosphate + UDP-N-acetylmuramoyl-L-alanyl-D-glutamyl-6-carboxy-L-lysyl-D-alanyl-D-alanine (R04617, EC 6.3.2.10). Catalysed by UDP-N-acetylmuramoyl-tripeptide--D-alanyl-D-alanine ligase: murF (CTU_07190).
- UDP-N-acetylmuramoyl-L-alanyl-D-glutamyl-6-carboxy-L-lysyl-D-alanyl-D-alanine <=> Undecaprenyl-diphospho-N-acetylmuramoyl-L-alanyl-D-glutamyl-meso-2,6-diaminopimeloyl-D-alanyl-D-alanine. UDP-N-acetylmuramoyl-L-alanyl-D-glutamyl-6-carboxy-L-lysyl-D-alanyl-D-alanine + di-trans,poly-cis-Undecaprenyl phosphate <=> UMP + Undecaprenyl-diphospho-N-acetylmuramoyl-L-alanyl-D-glutamyl-meso-2,6-diaminopimeloyl-D-alanyl-D-alanine (R05630, EC 2.7.8.13). Catalysed by phospho-N-acetylmuramoyl-pentapeptide-transferase: mraY (CTU_07200).
- Undecaprenyl-diphospho-N-acetylmuramoyl-L-alanyl-D-glutamyl-meso-2,6-diaminopimeloyl-D-alanyl-D-alanine <=> Undecaprenyl-diphospho-N-acetylmuramoyl-(N-acetylglucosamine)-L-alanyl-D-glutamyl-meso-2,6-diaminopimeloyl-D-alanyl-D-alanine. Undecaprenyl-diphospho-N-acetylmuramoyl-L-alanyl-D-glutamyl-meso-2,6-diaminopimeloyl-D-alanyl-D-alanine + UDP-N-acetyl-alpha-D-glucosamine <=> Undecaprenyl-diphospho-N-acetylmuramoyl-(N-acetylglucosamine)-L-alanyl-D-glutamyl-meso-2,6-diaminopimeloyl-D-alanyl-D-alanine + UDP (R05032, EC 2.4.1.227). Catalysed by UDP-N-acetylglucosamine--N-acetylmuramyl-(pentapeptide) pyrophosphoryl-undecaprenol N-acetylglucosamine transferase: murG (CTU_07230).
- UDP-glucose <=> D-Glucose 1-phosphate. UDP-glucose + H2O <=> UMP + D-Glucose 1-phosphate (R00287, EC 3.6.1.9). Catalysed by nucleoside triphosphate diphosphatase: mazG.
- Sucrose <=> D-Glucose + D-Fructose. Sucrose + H2O <=> D-Fructose + D-Glucose (R00801, EC 3.2.1.20, 3.2.1.26). Catalysed by alpha-glucosidase: malZ (CTU_09790), yugT (CTU_12520), CTU_14290; beta-fructofuranosidase: scrB (CTU_04460).
- alpha,alpha-Trehalose <=> D-Glucose. alpha,alpha-Trehalose + H2O <=> 2 D-Glucose (R00010, EC 3.2.1.28). Catalysed by alpha,alpha-trehalase: treF (CTU_21560), treA (CTU_24460).
- UDP-glucose <=> alpha,alpha'-Trehalose 6-phosphate. UDP-glucose + alpha-D-Glucose 6-phosphate <=> UDP + alpha,alpha'-Trehalose 6-phosphate (R02737, EC 2.4.1.15). Catalysed by trehalose 6-phosphate synthase: otsA (CTU_25910), CTU_40080.
